Path2Models BMID000000141953: Arginine and proline metabolism
Organism: Campylobacter jejuni subsp. jejuni serotype O:6 (strain 81116 / NCTC 11828)
30 reactions and 17 genes.
The model assigns no subsystems; reactions are grouped by the KEGG pathway of their KEGG reaction, so a group may be only a fragment of its pathway. Arrows are two-way because the pipeline did not curate directions.

1. 2-(Nomega-L-arginino)succinate arginine-lyase (fumarate-forming), EC 4.3.2.1
   L-argininium(1+) + fumarate(2-) ⇌ (N(omega)-L-arginino)succinate(1-)  (intracellular)
   Genes: C8J_0868

2. L-Citrulline:L-aspartate ligase (AMP-forming), EC 6.3.4.5
   H(+) + diphosphate(3-) + AMP + (N(omega)-L-arginino)succinate(1-) ⇌ L-citrulline zwitterion + ATP + L-aspartate(1-)  (intracellular)
   Genes: C8J_0621

3. Carbamoyl-phosphate:L-ornithine carbamoyltransferase, EC 2.1.3.3
   H(+) + L-citrulline zwitterion + phosphate ⇌ L-ornithinium(1+) + carbamoyl phosphate(2-)  (intracellular)
   Genes: C8J_0931

4. L-Glutamate:ammonia ligase (ADP-forming), EC 6.3.1.2
   H(+) + L-glutamine zwitterion + ADP + phosphate ⇌ NH4(+) + ATP + L-glutamate  (intracellular)
   Genes: C8J_0666

5. (S)-1-pyrroline-5-carboxylate:NAD+ oxidoreductase, EC 1.5.1.-, 1.5.1.12
   2 H2O + (S)-1-pyrroline-5-carboxylate + NAD(+) ⇌ H(+) + NADH(2-) + L-glutamate  (intracellular)
   Genes: C8J_1406

6. (S)-1-pyrroline-5-carboxylate:NADP+ oxidoreductase, EC 1.5.1.12
   2 H2O + (S)-1-pyrroline-5-carboxylate + NADP(+) ⇌ H(+) + NADPH + L-glutamate  (intracellular)
   Genes: C8J_1406

7. N2-Acetyl-L-ornithine:2-oxoglutarate aminotransferase, EC 2.6.1.11
   2-oxoglutarate + N(2)-acetyl-L-ornithine zwitterion ⇌ 2-acetamido-5-oxopentanoate + L-glutamate  (intracellular)
   Genes: C8J_0205

8. N-acetyl-L-glutamate-5-semialdehyde:NADP+ 5-oxidoreductase (phosphrylating), EC 1.2.1.38
   H(+) + N-acetyl-L-gamma-glutamyl phosphate(3-) + NADPH ⇌ 2-acetamido-5-oxopentanoate + NADP(+) + phosphate  (intracellular)
   Genes: C8J_0202

9. L-Proline:NADP+ 5-oxidoreductase, EC 1.5.1.2
   2 H(+) + (S)-1-pyrroline-5-carboxylate + NADPH ⇌ L-proline + NADP(+)  (intracellular)
   Genes: C8J_1017 or C8J_1406

10. trans-4-Hydroxy-L-proline:NADP+ 5-oxidoreductase, EC 1.5.1.12, 1.5.1.2
   H(+) + H(+) + NADPH + 1-pyrroline-3-hydroxy-5-carboxylate ⇌ NADP(+) + trans-4-hydroxy-L-proline zwitterion  (intracellular)
   Genes: C8J_1017

11. trans-4-Hydroxy-L-proline:NAD+ 5-oxidoreductase, EC 1.5.1.12, 1.5.1.2
   H(+) + H(+) + NADH(2-) + 1-pyrroline-3-hydroxy-5-carboxylate ⇌ NAD(+) + trans-4-hydroxy-L-proline zwitterion  (intracellular)
   Genes: C8J_1017

12. trans-4-Hydroxy-L-proline:(acceptor) oxidoreductase, EC 1.5.-.-, 1.5.1.12, 1.5.99.8
   H(+) + FADH2 + 1-pyrroline-3-hydroxy-5-carboxylate ⇌ trans-4-hydroxy-L-proline zwitterion + FAD  (intracellular)
   Genes: C8J_1017

13. L-Proline:NAD+ 5-oxidoreductase, EC 1.5.1.2, 1.5.99.8
   H(+) + H(+) + NADH(2-) + (S)-1-pyrroline-5-carboxylate ⇌ L-proline + NAD(+)  (intracellular)
   Genes: C8J_1017 or C8J_1406

14. L-1-Pyrroline-3-hydroxy-5-carboxylate:NAD+ oxidoreductase, EC 1.5.1.-, 1.5.1.12
   2 H2O + NAD(+) + 1-pyrroline-3-hydroxy-5-carboxylate ⇌ H(+) + NADH(2-) + 4-hydroxy-L-glutamate(1-)  (intracellular)
   Genes: C8J_1406

15. L-1-Pyrroline-3-hydroxy-5-carboxylate:NADP+ oxidoreductase, EC 1.5.1.12
   2 H2O + NADP(+) + 1-pyrroline-3-hydroxy-5-carboxylate ⇌ H(+) + 4-hydroxy-L-glutamate(1-) + NADPH  (intracellular)
   Genes: C8J_1406

16. L-erythro-4-Hydroxyglutamate:NAD+ oxidoreductase, EC 1.5.1.12, 1.5.99.8
   H2O + L-4-hydroxyglutamate semialdehyde + NAD(+) ⇌ 2 H(+) + NADH(2-) + 4-hydroxy-L-glutamate(1-)  (intracellular)
   Genes: C8J_1406

17. L-erythro-4-hydroxyglutamate:2-oxoglutarate aminotransferase, EC 2.6.1.1, 2.6.1.23
   2-oxoglutarate + 4-hydroxy-L-glutamate(1-) ⇌ L-glutamate + D-4-hydroxy-2-oxoglutarate  (intracellular)
   Genes: C8J_0713

18. D-Aspartate:2-oxoglutarate aminotransferase, EC 2.6.1.21
   4-hydroxy-L-glutamate(1-) + oxaloacetate ⇌ D-4-hydroxy-2-oxoglutarate + D-aspartate(1-)  (intracellular)
   Genes: C8J_0713

19. L-Glutamate 5-semialdehyde:NAD+ oxidoreductase, EC 1.5.1.12
   H2O + L-glutamic 5-semialdehyde zwitterion + NAD(+) ⇌ 2 H(+) + NADH(2-) + L-glutamate  (intracellular)
   Genes: C8J_1406

20. ATP:L-glutamate 5-phosphotransferase, EC 2.7.2.11
   ATP + L-glutamate ⇌ L-gamma-glutamyl phosphate(2-) + ADP  (intracellular)
   Genes: C8J_0090

21. L-glutamate-5-semialdehyde:NADP+ 5-oxidoreductase (phosphorylating), EC 1.2.1.41
   H(+) + L-gamma-glutamyl phosphate(2-) + NADPH ⇌ L-glutamic 5-semialdehyde zwitterion + NADP(+) + phosphate  (intracellular)
   Genes: C8J_0519

22. L-Glutamate:NADP+ oxidoreductase (deaminating), EC 1.4.1.13, 1.4.1.2, 1.4.1.3, 1.4.1.4
   H2O + NADP(+) + L-glutamate ⇌ H(+) + NH4(+) + 2-oxoglutarate + NADPH  (intracellular)
   Genes: C8J_0007 or C8J_0008 or C8J_0713

23. L-glutamate:NAD+ oxidoreductase (deaminating), EC 1.4.1.2, 1.4.1.3, 1.4.1.4
   H2O + NAD(+) + L-glutamate ⇌ H(+) + NADH(2-) + NH4(+) + 2-oxoglutarate  (intracellular)
   Genes: C8J_0007 or C8J_0008 or C8J_0713

24. N-Carbamoylputrescine amidohydrolase, EC 3.5.1.53
   2 H(+) + N-carbamoylputrescinium(1+) + H2O ⇌ putrescine + CO(2) + NH4(+)  (intracellular)
   Genes: C8J_0890

25. L-arginine carboxy-lyase (agmatine-forming), EC 4.1.1.19
   H(+) + L-argininium(1+) ⇌ CO(2) + agmatinium(2+)  (intracellular)
   Genes: C8J_0715

26. carboxyspermidine carboxy-lyase (spermidine-forming), EC 4.1.1.-, 4.1.1.96
   H(+) + carboxyspermidine ⇌ spermidine(3+) + CO(2)  (intracellular)
   Genes: C8J_1418

27. carboxynorspermidine carboxy-lyase (norspermidine-forming), EC 4.1.1.-, 4.1.1.96
   H(+) + carboxynorspermidine ⇌ CO(2) + bis(3-azaniumylpropyl)azanium  (intracellular)
   Genes: C8J_1418

28. L-Glutamine amidohydrolase, EC 1.4.1.13, 1.4.7.1, 3.5.1.2, 3.5.1.38, 4.3.3.6, 6.3.5.4, 6.3.5.5
   H2O + L-glutamine zwitterion ⇌ NH4(+) + L-glutamate  (intracellular)
   Genes: C8J_0666

29. L-proline:(acceptor) oxidoreductase, EC 1.5.99.8
   H(+) + AH2 + (S)-1-pyrroline-5-carboxylate ⇌ L-proline + an oxidized electron acceptor  (intracellular)
   Genes: C8J_1406 or C8J_1017

30. ATP:N-acetyl-L-glutamate 5-phosphotransferase, EC 2.7.2.8
   ATP + N-acetyl-L-glutamate(2-) ⇌ N-acetyl-L-gamma-glutamyl phosphate(3-) + ADP  (intracellular)
   Genes: C8J_0204